One subsystem of 2702.481 (emmamglass/bacterialvaginosis_interactions), a genome-scale metabolic model of Gardnerella vaginalis: 3 reactions and 5 genes.
The model file names no subsystems; reactions are grouped by the subsystem or pathway that their identifiers have in BiGG, VMH, KEGG or MetaCyc, so a group may be only a fragment of its pathway.
The model names genes by KEGG entries, such as sgo:SGO_0459. These are probably homologs, not this organism's own genes.

1. N-Succinyl-LL-2,6-diaminoheptanedioate amidohydrolase, EC 3.5.1.18
   N-Succinyl-L-2,6-diaminopimelate + H2O <=> Succinate + LL-2,6-Diaminopimelate  (cytosol)
   Genes: sgo:SGO_0459

2. Udp-N-Acetylmuramoyl-L-Alanyl-D-Glutamate:(L)-Meso-2,6-Diaminoheptanedioate Gamma-Ligase (Adp-Forming), EC 6.3.2.13
   meso-2,6-Diaminopimelate + ATP + UDP-N-acetylmuramoyl-L-alanyl-D-glutamate => UDP-N-acetylmuramoyl-L-alanyl-D-gamma-glutamyl-meso-2-6-diaminopimelate + ADP + Phosphate + H+  (cytosol)
   Genes: blo:BL1356 or pacd:EGX94_09825

3. UDP-N-acetylmuramoyl-L-alanyl-D-glutamyl-meso-2,6-diaminopimeloyl-D-alanyl-D-alanine synthetase, EC 6.3.2.10, 6.3.2.15
   ATP + Ala-Ala + UDP-N-acetylmuramoyl-L-alanyl-D-gamma-glutamyl-meso-2-6-diaminopimelate <=> ADP + Phosphate + H+ + UDP-N-acetylmuramoyl-L-alanyl-D-glutamyl-6-carboxy-L-lysyl-D-alanyl- D-alanine  (cytosol)
   Genes: slac:SKTS_14590 or gvh:HMPREF9231_1087

Genes: sgo:SGO_0459, blo:BL1356, pacd:EGX94_09825, slac:SKTS_14590, gvh:HMPREF9231_1087

Subsystem: Lysine biosynthesis